E3R11_ (sirno/niche_expansion_data): Pentose phosphate pathway
Organism: an organism or community that the file does not name
11 reactions and 9 genes.
The model file names no subsystems; reactions are grouped by the subsystem or pathway that their identifiers have in BiGG, VMH, KEGG or MetaCyc, so a group may be only a fragment of its pathway.

- NADP+ + Beta D glucose 6 phosphate -> 6-phospho-D-glucono-1,5-lactone + H+ + NADPH in the cytosol. Beta-D-Glucose-6-phosphate NADP+ 1-oxoreductase (EC 1.1.1.49), encoded by SEED_fig_6666666_304737_peg_3521.
- D-Glucose 6-phosphate + NADP+ <-> 6-phospho-D-glucono-1,5-lactone + H+ + NADPH in the cytosol. Glucose 6-phosphate dehydrogenase (EC 1.1.1.49), encoded by SEED_fig_6666666_304737_peg_3521.
- 6-phospho-D-glucono-1,5-lactone + H2O -> 6-Phospho-D-gluconate + H+ in the cytosol. 6-phosphogluconolactonase (EC 3.1.1.31), encoded by SEED_fig_6666666_304737_peg_3520.
- 6-Phospho-D-gluconate -> 2-Dehydro-3-deoxy-D-gluconate 6-phosphate + H2O in the cytosol. 6-phosphogluconate dehydratase (EC 4.2.1.12), no gene assigned.
- 2-Dehydro-3-deoxy-D-gluconate 6-phosphate -> Glyceraldehyde 3-phosphate + Pyruvate in the cytosol. 2-dehydro-3-deoxy-phosphogluconate aldolase (EC 4.1.2.55), encoded by SEED_fig_6666666_304737_peg_4298.
- Glyceraldehyde 3-phosphate + Sedoheptulose 7-phosphate <-> D-Erythrose 4-phosphate + D-Fructose 6-phosphate in the cytosol. Transaldolase (EC 2.2.1.2), encoded by SEED_fig_6666666_304737_peg_4085.
- Sedoheptulose 1,7-bisphosphate <-> Dihydroxyacetone phosphate + D-Erythrose 4-phosphate in the cytosol. Sedoheptulose 1,7-bisphosphate D-glyceraldehyde-3-phosphate-lyase (EC 4.1.2.13), encoded by SEED_fig_6666666_304737_peg_1202.
- 6-Phospho-D-gluconate + NADP+ -> CO2 + NADPH + D-Ribulose 5-phosphate in the cytosol. Phosphogluconate dehydrogenase (EC 1.1.1.44), encoded by SEED_fig_6666666_304737_peg_3519.
- D-Ribulose 5-phosphate <-> D-Xylulose 5-phosphate in the cytosol. Ribulose 5-phosphate 3-epimerase (EC 5.1.3.1), encoded by SEED_fig_6666666_304737_peg_667.
- Alpha-D-Ribose 5-phosphate <-> D-Ribulose 5-phosphate in the cytosol. Ribose-5-phosphate isomerase (EC 5.3.1.6), encoded by SEED_fig_6666666_304737_peg_1152.
- ATP + Sedoheptulose 7-phosphate -> ADP + H+ + Sedoheptulose 1,7-bisphosphate in the cytosol. Phosphofructokinase (s7p) (EC 2.7.1.11), encoded by SEED_fig_6666666_304737_peg_676.